AGORA 1.03 Bacillus timonensis 10403023: Inositol phosphate metabolism
Organism: Bacillus timonensis 10403023
5 reactions and 10 genes.

- H2O + 1D-myo-inositol 1-phosphate(2-) => myo-inositol + phosphate in the cytosol. Myo-Inositol 1-Phosphatase (EC 3.1.3.25), encoded by g.23344.CDS.1878 or g.23344.CDS.450.
- myo-inositol + NAD+ => 2-Inosose + H+ + NADH in the cytosol. inositol 2 dehydrogenase (EC 1.1.1.18), encoded by g.23344.CDS.3492 or g.23344.CDS.234 or g.23344.CDS.2513 or g.23344.CDS.187 or g.23344.CDS.2300 or g.23344.CDS.113.
- 2-Inosose => D-2,3-Diketo 4-deoxy-epi-inositol + H2O in the cytosol. 2-Inosose dehydratase (EC 4.2.1.44), encoded by g.23344.CDS.2326 or g.23344.CDS.731.
- H2O + 1D-myo-inositol 3-phosphate(2-) => myo-inositol + phosphate in the cytosol. Myo-Inositol 3-Phosphatase (EC 3.1.3.25), encoded by g.23344.CDS.450 or g.23344.CDS.1878.
- H2O + 1D-myo-inositol 4-phosphate(2-) => myo-inositol + phosphate in the cytosol. Myo-Inositol 4-Phosphatase (EC 3.1.3.25), encoded by g.23344.CDS.450 or g.23344.CDS.1878.